Organism: Saccharomyces cerevisiae
Category: Metabolite Pathway / Metabolic

## Description
The biosynthesis of cardiolipin (CL) begins in the endoplasmic reticulum. Glycerone phosphate interacts with an NADPH resulting in the release of NADP and glycerol 3-phosphate. Glycerol 3-phosphate reacts with glycerol-3-phosphate O-acyltransferase resulting in the release of 1-acyl-sn-glycerol 3-phosphate (lysophosphatidic acid or LysoPA). The resulting compound reacts with an acyl-CoA via lysophosphatidate acyltransferase, resulting in the release of a phosphatidic acid (PA or 1,2-diacyl-sn-glycerol 3-phosphate). Phosphatidic acid is transported to the mitochondrial outer membrane. Once in, it gets transported into the mitochondrial inner membrane. The phosphatidic acid reacts with cytidine triphosphate through a phosphatidate cytidyltransferase resulting in the release of a CDP-diacylglycerol (CDP-DG). The resulting compound reacts with a glycerol 3-phosphate through a CDP-diacylglycerol-glycerol-3-phosphate 3-phosphatidyltransferase resulting in the release of cytidine monophosphate and phosphatidylglycerophosphate (PGP). PGP reacts with phosphatidylglycerophosphatase GEP4 resulting in the release of phosphatidylglycerol (PG). PG reacts with a CDP-DG through a cardiolipin synthase resulting in the release of CL and cytidine monophosphate. Cardiolipin remodelling begins with the removal of an acyl chain to form 1-monolysocardiolipin (1-MLCL) via the lipase Cld1p. This is followed by the enzyme Taz1p transferring an acyl chain from a phospholipid (e.g. phosphatidylcholine) to reform cardiolipin.

## Proteins
Glycerol-3-phosphate O-acyltransferase 2 (GPT2, P36148); Glycerol-3-phosphate O-acyltransferase 1 (SCT1, P32784); acyl-CoA:lyso-phospholipid acyltransferase (ALE1, Q08548); Probable 1-acyl-sn-glycerol-3-phosphate acyltransferase (SLC1, P33333); Lipase 4 (TGL4, P36165); Lysophosphatidic acid:oleoyl-CoA acyltransferase 1 (LOA1, Q06508); Lipase 5 (TGL5, Q12043); CDP-diacylglycerol--glycerol-3-phosphate 3-phosphatidyltransferase (PGS1, P25578); Phosphatidate cytidylyltransferase, mitochondrial (TAM41, P53230); Phosphatidylglycerophosphatase GEP4, mitochondrial (GEP4, P38812); Protein UPS1, mitochondrial (UPS1, Q05776); Mitochondrial distribution and morphology protein 34 (MDM34, P53083); Phosphatidate cytidylyltransferase (CDS1, P38221); Mitochondrial distribution and morphology protein 35 (MDM35, O60200); Maintenance of mitochondrial morphology protein 1 (MMM1, P41800); Mitochondrial distribution and morphology protein 10 (MDM10, P18409); Mitochondrial distribution and morphology protein 12 (MDM12, Q92328); Cardiolipin synthase (CMP-forming) (CRD1, Q07560); lipase Cldp1 (CENPK1137D_3078, N1P9W4); transacylase Taz1p (CENPK1137D_1833, N1NWI7)

## Metabolites
(2E)-Hexadecenoyl-CoA; 1-MLCL(0:0/15:0/15:0/16:0); 1-palmitoylglycerol 3-phosphate; 2-MLCL(15:0/15:0/16:0/0:0); CDP-DG(15:0/15:0); CDP-DG(16:0/16:0); CL(15:0/15:0/16:0/22:1(11Z)); Coenzyme A; Cytidine monophosphate; Cytidine triphosphate; Glycerol 3-phosphate; Glycerone phosphate; Hydrogen Ion; NADP; NADPH; PA(15:0/15:0); PG(15:0/15:0); PGP(15:0/15:0); Palmityl-CoA; Phosphate; Pyrophosphate; Water

## Reactions and transport
1. Hydrogen Ion + Glycerone phosphate + NADPH => NADP + Glycerol 3-phosphate
2. (2E)-Hexadecenoyl-CoA + Glycerol 3-phosphate => Coenzyme A + 1-palmitoylglycerol 3-phosphate; catalyst: Glycerol-3-phosphate O-acyltransferase (GPT2, SCT1)
3. Palmityl-CoA + 1-palmitoylglycerol 3-phosphate => Coenzyme A + PA(15:0/15:0); catalyst: oleoyl-CoA: lysophosphatidate acyltransferase (LOA1, ALE1, TGL4, SLC1, TGL5)
4. Transport: PA(15:0/15:0) [Mitochondrial Outer Membrane] => PA(15:0/15:0) [Inner Membrane]; transporter: Ups1/Mdm35p heterodimer (UPS1, MDM35)
5. Transport: PA(15:0/15:0) [Endoplasmic Reticulum] => PA(15:0/15:0) [Mitochondrial Outer Membrane]; transporter: ERMES COMPLEX (MMM1, MDM12, MDM10, MDM34)
6. Cytidine triphosphate + Hydrogen Ion + PA(15:0/15:0) => CDP-DG(15:0/15:0) + Pyrophosphate; catalyst: Phosphatidate cytidylyltransferase (CDS1, TAM41); EC 2.7.7.41
7. CDP-DG(15:0/15:0) + Glycerol 3-phosphate => Cytidine monophosphate + PGP(15:0/15:0) + Hydrogen Ion; catalyst: CDP-diacylglycerol--glycerol-3-phosphate 3-phosphatidyltransferase (PGS1); EC 2.7.8.5
8. Water + PGP(15:0/15:0) => PG(15:0/15:0) + Phosphate; catalyst: Phosphatidylglycerophosphatase GEP4, mitochondrial (GEP4); EC 3.1.3.27
9. PG(15:0/15:0) + CDP-DG(16:0/16:0) => Cytidine monophosphate + Hydrogen Ion + CL(15:0/15:0/16:0/22:1(11Z)); catalyst: Cardiolipin synthase (CMP-forming) (CRD1); EC 2.7.8.41
10. CL(15:0/15:0/16:0/22:1(11Z)) => CL(15:0/15:0/16:0/22:1(11Z)) (the change is not specified)
11. CL(15:0/15:0/16:0/22:1(11Z)) => 1-MLCL(0:0/15:0/15:0/16:0); catalyst: lipase Cldp1 (CENPK1137D_3078)
12. 1-MLCL(0:0/15:0/15:0/16:0) => 2-MLCL(15:0/15:0/16:0/0:0)
13. 2-MLCL(15:0/15:0/16:0/0:0) => 2-MLCL(15:0/15:0/16:0/0:0) (the change is not specified)
14. 2-MLCL(15:0/15:0/16:0/0:0) => CL(15:0/15:0/16:0/22:1(11Z)); catalyst: transacylase Taz1p (CENPK1137D_1833)

## References
PMID 8196651, PMID 7961476, PMID 15210723, PMID 7476212, PMID 8789261, PMID 9169874, PMID 11544256, PMID 8196765, PMID 24374639, PMID 7608137, PMID 1332308, PMID 8972579, PMID 8203164

Pathway: Cardiolipin Biosynthesis CL(15:0/15:0/16:0/22:1(11Z)) (SMP0010553, PW011411)